Path2Models BMID000000142735: One carbon pool by folate
Organism: Chlamydia trachomatis L2b/Ams3
21 reactions and 8 genes.
The model assigns no subsystems; reactions are grouped by the KEGG pathway of their KEGG reaction, so a group may be only a fragment of its pathway. Arrows are two-way because the pipeline did not curate directions.

1. 5,10-Methylenetetrahydrofolate:glycine hydroxymethyltransferase (MNXR2619_i), EC 2.1.2.1
   (6R)-5,10-methylenetetrahydrofolate + H2O + glycine <-> L-serine + (6S)-5,6,7,8-tetrahydrofolate  (intracellular)
   Genes: L2BAMS3_00450 or MetaCyc_GJU4_458_MONOMER

2. 5,6,7,8-tetrahydrofolate:NAD+ oxidoreductase (MNXR14705_i), EC 1.5.1.3
   H(+) + NADH(2-) + dihydrofolate(2-) <-> (6S)-5,6,7,8-tetrahydrofolate + NAD(+)  (intracellular)
   Genes: L2BAMS3_00642

3. dihydrofolate:NAD+ oxidoreductase (MNXR14999_i), EC 1.5.1.3
   H(+) + NADH(2-) + folate <-> dihydrofolate(2-) + NAD(+)  (intracellular)
   Genes: L2BAMS3_00642

4. 5,6,7,8-tetrahydrofolate:NADP+ oxidoreductase (MNXR1561_i), EC 1.5.1.3
   H(+) + dihydrofolate(2-) + NADPH <-> NADP(+) + (6S)-5,6,7,8-tetrahydrofolate  (intracellular)
   Genes: L2BAMS3_00642 or MetaCyc_GJU4_645_MONOMER

5. dihydrofolate:NADP+ oxidoreductase (MNXR2269_i), EC 1.5.1.3
   H(+) + NADPH + folate <-> dihydrofolate(2-) + NADP(+)  (intracellular)
   Genes: L2BAMS3_00642

6. 5,10-Methylenetetrahydrofolate:dUMP C-methyltransferase (MNXR5095_i), EC 2.1.1.45
   (6R)-5,10-methylenetetrahydrofolate + dUMP <-> dTMP + dihydrofolate(2-)  (intracellular)
   Genes: MetaCyc_GJU4_645_MONOMER

7. 5,10-methylenetetrahydrofolate:NADP+ oxidoreductase (MNXR3642_i), EC 1.5.1.5
   (6R)-5,10-methylenetetrahydrofolate + NADP(+) <-> (6R)-5,10-methenyltetrahydrofolate + NADPH  (intracellular)
   Genes: L2BAMS3_00081 or MetaCyc_GJU4_82_MONOMER

8. 5,10-Methenyltetrahydrofolate 5-hydrolase (decyclizing) (MNXR3641_i), EC 3.5.4.9, 6.3.4.3
   H2O + (6R)-5,10-methenyltetrahydrofolate <-> H(+) + 10-formyltetrahydrofolate(2-)  (intracellular)
   Genes: L2BAMS3_00081 or MetaCyc_GJU4_82_MONOMER

9. 10-Formyltetrahydrofolate:L-methionyl-tRNA N-formyltransferase (MNXR55425_i), EC 2.1.2.9
   (6S)-5,6,7,8-tetrahydrofolate + N-formylmethionyl-tRNA(fMet) <-> 10-formyltetrahydrofolate(2-) + Met-tRNA(Met)  (intracellular)
   Genes: L2BAMS3_00556

10. 10-Formyltetrahydrofolate amidohydrolase (MNXR2317_i), EC 3.5.1.10
   H2O + 10-formyltetrahydrofolate(2-) <-> H(+) + formate + (6S)-5,6,7,8-tetrahydrofolate  (intracellular)

11. Formate:tetrahydrofolate ligase (ADP-forming) (MNXR2319_i), EC 3.5.4.9, 6.3.4.3
   ATP + formate + (6S)-5,6,7,8-tetrahydrofolate <-> 10-formyltetrahydrofolate(2-) + ADP + phosphate  (intracellular)

12. 5,6,7,8-tetrahydrofolate:NAD+ oxidoreductase (MNXR14706_i), EC 1.5.1.3
   2 H(+) + 2 NADH(2-) + folate <-> (6S)-5,6,7,8-tetrahydrofolate + 2 NAD(+)  (intracellular)
   Genes: L2BAMS3_00642

13. 5,10-methylenetetrahydrofolate:NAD+ oxidoreductase (MNXR3643_i), EC 1.5.1.15, 1.5.1.5
   (6R)-5,10-methylenetetrahydrofolate + NAD(+) <-> NADH(2-) + (6R)-5,10-methenyltetrahydrofolate  (intracellular)
   Genes: L2BAMS3_00081 or MetaCyc_GJU4_82_MONOMER

14. 5-Formyltetrahydrofolate cyclo-ligase (ADP-forming) (MNXR55443_i), EC 6.3.3.2
   H(+) + ATP + 5-Formyltetrahydrofolate <-> H(+) + (6R)-5,10-methenyltetrahydrofolate + ADP + phosphate  (intracellular)
   Genes: L2BAMS3_00681

15. 5-methyltetrahydrofolate:NAD+ oxidoreductase (MNXR3644_i), EC 1.5.1.20
   H(+) + NADH(2-) + (6R)-5,10-methylenetetrahydrofolate <-> 5-methyltetrahydrofolate(2-) + NAD(+)  (intracellular)

16. Trimethylsulfonium:tetrahydrofolate N-methyltransferase (MNXR15078_i), EC 2.1.1.19
   H(+) + 5-methyltetrahydrofolate(2-) + dimethyl sulfide <-> trimethylsulfonium + (6S)-5,6,7,8-tetrahydrofolate  (intracellular)

17. 5,6,7,8-tetrahydrofolate:NADP+ oxidoreductase (MNXR14707_i), EC 1.5.1.3
   2 H(+) + 2 NADPH + folate <-> 2 NADP(+) + (6S)-5,6,7,8-tetrahydrofolate  (intracellular)
   Genes: L2BAMS3_00642

18. 5,10-Methylenetetrahydrofolate:D-alanine 2-hydroxymethyltransferase (MNXR14750_i), EC 2.1.2.7
   D-alanine zwitterion + (6R)-5,10-methylenetetrahydrofolate + H2O <-> 2-methylserine zwitterion + (6S)-5,6,7,8-tetrahydrofolate  (intracellular)
   Genes: L2BAMS3_00450

19. S-aminomethyldihydrolipoylprotein:(6S)-tetrahydrofolate aminomethyltransferase (ammonia-forming) (MNXR55550_i), EC 2.1.2.10
   NH4(+) + dihydrolipoylprotein + (6R)-5,10-methylenetetrahydrofolate <-> (6S)-5,6,7,8-tetrahydrofolate + S(8)-aminomethyldihydrolipoylprotein  (intracellular)
   Genes: L2BAMS3_00450

20. 5-Methyltetrahydrofolate:L-homocysteine S-methyltransferase (MNXR3495_i), EC 2.1.1.13, 2.1.1.14
   L-methionine zwitterion + (6S)-5,6,7,8-tetrahydrofolate <-> homocysteine zwitterion + 5-methyltetrahydrofolate(2-)  (intracellular)

21. 5-methyltetrahydrofolate:ferredoxin oxidoreductase (MNXR8683_i), EC 1.5.7.1
   2 H(+) + 2 reduced ferredoxin + (6R)-5,10-methylenetetrahydrofolate <-> 2 oxidized ferredoxin + 5-methyltetrahydrofolate(2-)  (intracellular)